Gut microbiome atlas model msp_0215: Tryptophan metabolism
Organism: Dialister sp. Marseille-P5638 & CAG:357 (metagenomic species pangenome msp_0215)
4 reactions.
The model file names no subsystems; reactions are grouped by the subsystem or pathway that their identifiers have in BiGG, VMH, KEGG or MetaCyc, so a group may be only a fragment of its pathway.

1. Indole-3-acetaldehyde:NAD+ oxidoreductase, EC 1.2.1.3
   H2O + NAD + Indoleacetaldehyde → NADH + 2 H+ + Indoleacetate  (cytosol)

2. 3-Indoleacetonitrile aminohydrolase, EC 3.5.5.1
   2 H2O + 3-Indoleacetonitrile ⇌ NH3 + Indoleacetate  (cytosol)

3. Indole-3-acetamide amidohydrolase, EC 3.5.1.4
   H2O + Indole-3-acetamide → NH3 + Indoleacetate  (cytosol)

4. 5-Hydroxyindoleacetaldehyde:NAD+ oxidoreductase, EC 1.2.1.3
   H2O + NAD + 5-Hydroxyindoleacetaldehyde → NADH + 2 H+ + 5-Hydroxyindoleacetate  (cytosol)